Pathway: Riboflavin metabolism - Klebsiella variicola 342
KEGG pathway kpe00740
Organism: Klebsiella variicola 342 (Prokaryotes > Bacteria > Enterobacteria > Klebsiella)
Projected from a reference pathway through KEGG orthologs, so not all of it need apply to this organism.
Class: Metabolism > Metabolism of cofactors and vitamins

[Riboflavin biosynthesis, plants and bacteria, GTP => riboflavin/FMN/FAD (module M00125, complete in this genome)]
Step 1: GTP => 2,5-Diamino-6-(5-phospho-D-ribosylamino)pyrimidin-4(3H)-one. GTP + 4 H2O <=> Formate + 2,5-Diamino-6-(5-phospho-D-ribosylamino)pyrimidin-4(3H)-one + 2 Orthophosphate (R00425, EC 3.5.4.25). Catalysed by GTP cyclohydrolase II: ribA (KPK_3161).
Step 2: 2,5-Diamino-6-(5-phospho-D-ribosylamino)pyrimidin-4(3H)-one => 5-Amino-6-(5'-phosphoribosylamino)uracil. 2,5-Diamino-6-(5-phospho-D-ribosylamino)pyrimidin-4(3H)-one + H2O <=> 5-Amino-6-(5'-phosphoribosylamino)uracil + Ammonia (R03459, EC 3.5.4.26). Catalysed by diaminohydroxyphosphoribosylaminopyrimidine deaminase / 5-amino-6-(5-phosphoribosylamino)uracil reductase: ribD (KPK_4318).
Step 3: 5-Amino-6-(5'-phosphoribosylamino)uracil => 5-Amino-6-(5'-phospho-D-ribitylamino)uracil. 5-Amino-6-(5'-phospho-D-ribitylamino)uracil + NADP+ <=> 5-Amino-6-(5'-phosphoribosylamino)uracil + NADPH + H+ (R03458, EC 1.1.1.193). Catalysed by diaminohydroxyphosphoribosylaminopyrimidine deaminase / 5-amino-6-(5-phosphoribosylamino)uracil reductase: ribD.
Step 4: 5-Amino-6-(5'-phospho-D-ribitylamino)uracil => 5-Amino-6-(1-D-ribitylamino)uracil. 5-Amino-6-(5'-phospho-D-ribitylamino)uracil + H2O <=> 5-Amino-6-(1-D-ribitylamino)uracil + Orthophosphate (R07280, EC 3.1.3.104). Catalysed by FMN hydrolase / 5-amino-6-(5-phospho-D-ribitylamino)uracil phosphatase: ybjI (KPK_3689); FMN hydrolase / 5-amino-6-(5-phospho-D-ribitylamino)uracil phosphatase: KPK_5367.
Step 5: New starting compound: D-Ribulose 5-phosphate => L-3,4-Dihydroxybutan-2-one 4-phosphate. D-Ribulose 5-phosphate <=> L-3,4-Dihydroxybutan-2-one 4-phosphate + Formate (R07281, EC 4.1.99.12). Catalysed by 3,4-dihydroxy 2-butanone 4-phosphate synthase: ribB (KPK_0668).
Step 6: 5-Amino-6-(1-D-ribitylamino)uracil + L-3,4-Dihydroxybutan-2-one 4-phosphate => 6,7-Dimethyl-8-(D-ribityl)lumazine. 5-Amino-6-(1-D-ribitylamino)uracil + L-3,4-Dihydroxybutan-2-one 4-phosphate <=> 6,7-Dimethyl-8-(D-ribityl)lumazine + 2 H2O + Orthophosphate (R04457, EC 2.5.1.78). Catalysed by 6,7-dimethyl-8-ribityllumazine synthase: ribH (KPK_4317).
Step 7: 6,7-Dimethyl-8-(D-ribityl)lumazine => Riboflavin. 2 6,7-Dimethyl-8-(D-ribityl)lumazine <=> Riboflavin + 5-Amino-6-(1-D-ribitylamino)uracil (R00066, EC 2.5.1.9). Catalysed by riboflavin synthase: ribE (KPK_2347).
Step 8: Riboflavin => FMN. ATP + Riboflavin <=> ADP + FMN (R00549, EC 2.7.1.26). Catalysed by riboflavin kinase / FMN adenylyltransferase: ribF (KPK_4736).
Step 9: FMN => FAD. ATP + FMN <=> Diphosphate + FAD (R00161, EC 2.7.7.2). Catalysed by riboflavin kinase / FMN adenylyltransferase: ribF.

[Further reactions]
FMN => Riboflavin. FMN + H2O <=> Riboflavin + Orthophosphate (R00548, EC 3.1.3.102, 3.1.3.2). Catalysed by 4-phytase / acid phosphatase: KPK_3948; acid phosphatase (class B): aphA (KPK_5233); acid phosphatase (class A): KPK_3238; FMN hydrolase / 5-amino-6-(5-phospho-D-ribitylamino)uracil phosphatase: ybjI; FMN hydrolase / 5-amino-6-(5-phospho-D-ribitylamino)uracil phosphatase: KPK_5367.
Riboflavin => Reduced riboflavin. Reduced riboflavin + NADP+ <=> Riboflavin + NADPH + H+ (R05707, EC 1.5.1.41). Catalysed by NAD(P)H-flavin reductase: fre (KPK_5335).
FMN => Reduced FMN. Reduced FMN + NAD+ <=> FMN + NADH + H+ (R05705, EC 1.5.1.36, 1.5.1.41). Catalysed by flavin reductase (NADH): hpaC (KPK_4841); NAD(P)H-flavin reductase: fre.
Dimethylallyl phosphate + Reduced FMN => Prenylated FMNH2. Dimethylallyl phosphate + Reduced FMN <=> Prenylated FMNH2 + Orthophosphate (R11225, EC 2.5.1.129). Catalysed by flavin prenyltransferase: ubiX (KPK_1443), kpdB (KPK_1025).
FMN => Reduced FMN. Reduced FMN + NADP+ <=> FMN + NADPH + H+ (R05706, EC 1.5.1.38). Catalysed by FMN reductase: ssuE (KPK_3595).
Riboflavin => Reduced riboflavin. Reduced riboflavin + NAD+ <=> Riboflavin + NADH + H+ (R09750, EC 1.5.1.36, 1.5.1.41). Catalysed by flavin reductase (NADH): hpaC; NAD(P)H-flavin reductase: fre.
FAD => FADH2. FADH2 + NAD+ <=> FAD + NADH + H+ (R09748, EC 1.5.1.36). Catalysed by flavin reductase (NADH): hpaC.
Dimethylallyl diphosphate => Dimethylallyl phosphate. Dimethylallyl diphosphate + H2O <=> Dimethylallyl phosphate + Orthophosphate (R12896, EC 3.6.1.-). Catalysed by ADP-ribose diphosphatase: KPK_0674, KPK_0067; phosphatase NudJ: KPK_3409.
Prenol => Dimethylallyl phosphate. Prenol + ATP <=> Dimethylallyl phosphate + ADP (R12897, EC 2.7.1.-). Catalysed by hydroxyethylthiazole kinase: thiM (KPK_1618).

[Compounds on the reference map, across all species]
FAD; GTP; FMN; D-Ribulose 5-phosphate; Dimethylallyl diphosphate; Riboflavin; Ribitol; Reduced riboflavin; 5-Amino-6-(5'-phosphoribosylamino)uracil; 2,5-Diamino-6-(5-phospho-D-ribosylamino)pyrimidin-4(3H)-one; FADH2; Prenol; Lumichrome; Reduced FMN; Dimethylbenzimidazole; 6,7-Dimethyl-8-(D-ribityl)lumazine; 5-Amino-6-(5'-phospho-D-ribitylamino)uracil; 5-Amino-6-(1-D-ribitylamino)uracil; 7-Hydroxy-6-methyl-8-ribityllumazine; L-3,4-Dihydroxybutan-2-one 4-phosphate; 2-Amino-5-formylamino-6-(5-phospho-D-ribosylamino)pyrimidin-4(3H)-one; 2,5-Diamino-6-(5-phospho-D-ribitylamino)pyrimidin-4(3H)-one; Dimethylallyl phosphate; Prenylated FMNH2

[Modules complete in this genome]
Riboflavin biosynthesis, plants and bacteria, GTP => riboflavin/FMN/FAD (M00125)

[Related pathways]
Pentose phosphate pathway; Pentose and glucuronate interconversions; Purine metabolism; Porphyrin metabolism; Terpenoid backbone biosynthesis
